1112856.4 (emmamglass/PATHGENN): Transport
Organism: Mycoplasmoides pneumoniae 309
46 reactions.
The model file names no subsystems; reactions are grouped by the subsystem or pathway that their identifiers have in BiGG, VMH, KEGG or MetaCyc, so a group may be only a fragment of its pathway.

- Deoxycytidine [extracellular] <-> Deoxycytidine [cytosol]. deoxycytidine transport via diffusion (extracellular to periplasm), no gene assigned.
- Pyridoxol [extracellular] <-> Pyridoxol [cytosol]. Vitamin B6 Transport (Plasma Membrane), no gene assigned.
- H2O [extracellular] + ATP [cytosol] + Mg [extracellular] -> Mg [cytosol] + ADP [cytosol] + Phosphate [cytosol] + H+ [cytosol]. Atp Phosphohydrolase (Mg2+-Importing) (EC 3.6.3.2, 7.2.2.m), no gene assigned.
- O2 [cytosol] + 2 NADPH [cytosol] + 14 H+ [cytosol] -> 12 H+ [extracellular] + 2 H2O [extracellular] + 2 NADP [cytosol]. Light_rxn_1, no gene assigned.
- Deoxyadenosine [extracellular] <-> Deoxyadenosine [cytosol]. deoxyadenosine transport via diffusion (extracellular to periplasm), no gene assigned.
- 2 L-Histidine [extracellular] + 2 H+ [extracellular] <-> 2 L-Histidine [cytosol] + 2 H+ [cytosol]. Cotransport of L-histidine and H+, no gene assigned.
- Thiamin [extracellular] <-> Thiamin [cytosol]. Thiamine transport via diffusion (extracellular to periplasm), no gene assigned.
- Phosphate [extracellular] + 3 Na+ [extracellular] <-> Phosphate [cytosol] + 3 Na+ [cytosol]. Phosphate Transport In/Out Via Three Na+ Symporter (EC 2.A.58.-.-), no gene assigned.
- Sulfate [extracellular] + H+ [extracellular] <-> Sulfate [cytosol] + H+ [cytosol]. sulfate transport in via proton symport (EC 2.A.53.-.-), no gene assigned.
- BIOT [extracellular] <-> BIOT [cytosol]. TRANS-RXN0-240.cp, no gene assigned.
- PAN [extracellular] + Na+ [extracellular] <-> PAN [cytosol] + Na+ [cytosol]. Pantothenate sodium symporter (periplasm), no gene assigned.
- 2 L-Methionine [extracellular] + 2 H+ [extracellular] <-> 2 L-Methionine [cytosol] + 2 H+ [cytosol]. Cotransport of L-methionine and H+, no gene assigned.
- Mn2+ [extracellular] <-> Mn2+ [cytosol]. manganese transport in via permease (no H+), no gene assigned.
- Oxalate [extracellular] + 2 H+ [extracellular] <-> 2 H+ [cytosol] + Oxalate [cytosol]. Oxalate transport via proton symport, no gene assigned.
- Formate [extracellular] + Oxalate [extracellular] <-> Formate [cytosol] + Oxalate [cytosol]. TRANS-RXN-213.ce, no gene assigned.
- Citrulline [extracellular] <-> Citrulline [cytosol]. TRANS-RXN-227.cm, no gene assigned.
- 3 ADP [cytosol] + 3 Phosphate [extracellular] + 14 H+ [extracellular] <-> 3 H2O [cytosol] + 3 ATP [cytosol] + 11 H+ [cytosol]. Light_rxn_2, no gene assigned.
- L-Tryptophan [extracellular] <-> L-Tryptophan [cytosol]. tryptophan uptake, no gene assigned.
- L-Proline [extracellular] + H2O [extracellular] + ATP [cytosol] -> ADP [cytosol] + Phosphate [cytosol] + H+ [cytosol] + L-Proline [cytosol]. Nonpolar-Amino-Acid-Transporting Atpase (EC 3.6.3.22), no gene assigned.
- L-Proline [extracellular] + Na+ [extracellular] <-> L-Proline [cytosol] + Na+ [cytosol]. Na+/Proline-L Symporter, no gene assigned.
- Ca2+ [extracellular] + Na+ [extracellular] <-> Ca2+ [cytosol] + Na+ [cytosol]. calcium / sodium antiporter (1:1), no gene assigned.
- Folate [extracellular] <-> Folate [cytosol]. Folate Transport (Plasma Membrane), no gene assigned.
- Nicotinamide [extracellular] <-> Nicotinamide [cytosol]. Nicotinamide Transport, no gene assigned.
- L-Asparagine [extracellular] + Na+ [extracellular] <-> L-Asparagine [cytosol] + Na+ [cytosol]. Asparagine/Na+ symporter, no gene assigned.
- 2 H+ [extracellular] + 2 L-Leucine [extracellular] <-> 2 H+ [cytosol] + 2 L-Leucine [cytosol]. Cotransport of L-leucine and H+, no gene assigned.
- L-Threonine [extracellular] <-> L-Threonine [cytosol]. L-threonine transport via diffusion (extracellular to periplasm), no gene assigned.
- H+ [extracellular] + Malonate [extracellular] + Na+ [extracellular] <-> CO2 [cytosol] + Acetate [cytosol] + Na+ [cytosol]. rxn46442_c (EC 7.2.4.d), no gene assigned.
- 2 L-Phenylalanine [extracellular] + 2 H+ [extracellular] <-> 2 L-Phenylalanine [cytosol] + 2 H+ [cytosol]. Cotransport of L-phenylalanine and H+, no gene assigned.
- 2 L-Alanine [extracellular] + 2 H+ [extracellular] <-> 2 L-Alanine [cytosol] + 2 H+ [cytosol]. Cotransport of L-alanine and H+, no gene assigned.
- 2 H+ [extracellular] + 2 L-Cysteine [extracellular] <-> 2 H+ [cytosol] + 2 L-Cysteine [cytosol]. Cotransport of L-cysteine and H+, no gene assigned.
- L-Tyrosine [extracellular] <-> L-Tyrosine [cytosol]. L-tyrosine transport via diffusion (extracellular to periplasm), no gene assigned.
- 2-Oxoglutarate [extracellular] + Isocitrate [extracellular] <-> 2-Oxoglutarate [cytosol] + Isocitrate [cytosol]. Dicarboxylate/tricarboxylate carrier (akg:icit), no gene assigned.
- 2 Cl- [extracellular] + H+ [extracellular] <-> H+ [cytosol] + 2 Cl- [cytosol]. Chloride/Proton Antiport, no gene assigned.
- H+ [extracellular] + Uracil [extracellular] <-> H+ [cytosol] + Uracil [cytosol]. Uracil Permease (EC 2.A.40.-.-), no gene assigned.
- Riboflavin [extracellular] <-> Riboflavin [cytosol]. Riboflavin permease, no gene assigned.
- H2O [extracellular] + ATP [cytosol] + Co2+ [extracellular] <-> ADP [cytosol] + Phosphate [cytosol] + H+ [cytosol] + Co2+ [cytosol]. Cobalt (Co+2) ABC transporter (periplasm), no gene assigned.
- L-Valine [extracellular] + Na+ [extracellular] <-> L-Valine [cytosol] + Na+ [cytosol]. L-Valine Transport In Via Sodium Symport, no gene assigned.
- Nitrate [extracellular] + H+ [extracellular] <-> H+ [cytosol] + Nitrate [cytosol]. nitrate transport in via proton symport, no gene assigned.
- Phosphoenolpyruvate [cytosol] + D-Fructose [extracellular] -> Pyruvate [cytosol] + D-fructose-6-phosphate [cytosol]. Fructose transport via PEP:Pyr PTS (f6p generating) (periplasm), no gene assigned.
- 2 L-Serine [extracellular] + 2 H+ [extracellular] <-> 2 L-Serine [cytosol] + 2 H+ [cytosol]. Cotransport of L-serine and H+, no gene assigned.
- 2 Glycine [extracellular] + 2 H+ [extracellular] <-> 2 Glycine [cytosol] + 2 H+ [cytosol]. Cotransport of L-glycine and H+, no gene assigned.
- L-Lysine [extracellular] + H+ [extracellular] <-> L-Lysine [cytosol] + H+ [cytosol]. L-Lysine Transport Out Via Proton Antiport Reversible, no gene assigned.
- L-Isoleucine [extracellular] + H2O [extracellular] + ATP [cytosol] -> ADP [cytosol] + Phosphate [cytosol] + H+ [cytosol] + L-Isoleucine [cytosol]. Nonpolar-Amino-Acid-Transporting Atpase (EC 3.6.3.22), no gene assigned.
- L-Arginine [extracellular] + L-Glutamine [extracellular] <-> L-Arginine [cytosol] + L-Glutamine [cytosol]. sodium independent glutamine/arginine exchange, no gene assigned.
- L-Glutamate [extracellular] + L-Aspartate [extracellular] <-> L-Glutamate [cytosol] + L-Aspartate [cytosol]. aspartate-glutamate peroxisomal shuttle, no gene assigned.
- D-Glucose [extracellular] + Phosphoenolpyruvate [cytosol] -> Pyruvate [cytosol] + D-glucose-6-phosphate [cytosol]. D-Glucose Transport Via Pep:Pyr Pts, no gene assigned.